D-Glutamine and D-glutamate metabolism in Halobacillus halophilus DSM 2266
Subsystem of KBase model GCF_000284515.1, a genome-scale metabolic model of Halobacillus halophilus DSM 2266. It holds 3 reactions and 3 genes.
The model file names no subsystems; reactions are grouped by the subsystem or pathway that their identifiers have in BiGG, VMH, KEGG or MetaCyc, so a group may be only a fragment of its pathway.

- ATP + L-Alanine + UDP-MurNAc => ADP + Phosphate + H+ + UDP-N-acetylmuramoyl-L-alanine in the cytosol. UDP-N-acetylmuramate:L-alanine ligase (ADP-forming) (EC 6.3.2.8), encoded by HBHAL_RS13765.
- ATP + D-Glutamate + UDP-N-acetylmuramoyl-L-alanine => ADP + Phosphate + H+ + UDP-N-acetylmuramoyl-L-alanyl-D-glutamate in the cytosol. UDP-N-acetylmuramoyl-L-alanine:D-glutamate ligase(ADP-forming) (EC 6.3.2.9), encoded by HBHAL_RS09205.
- L-Glutamate <=> D-Glutamate in the cytosol. glutamate racemase (EC 5.1.1.3), encoded by HBHAL_RS13240.